Cholesterol metabolism in Staphylococcus aureus M0633
Subsystem of AGORA2 Staphylococcus aureus M0633, a genome-scale metabolic model of Staphylococcus aureus M0633, version 2.01. It holds 6 reactions and 5 genes.

reaction | equation | compartment | EC | gene rule | PMID
DMATT: Dimethylallyltranstransferase | Dimethylallyl diphosphate + Isopentenyl diphosphate → Geranyl diphosphate + Diphosphate | cytosol | 2.5.1.1 | unknown genes and UIQ_RS11410 and unknown gene | -
GRTT: Geranyltranstransferase | Geranyl diphosphate + Isopentenyl diphosphate → Farnesyl diphosphate + Diphosphate | cytosol | 2.5.1.10 | unknown genes and UIQ_RS11410 and unknown gene | -
FRDPFT: farnesyl-diphosphate:farnesyl-diphosphate farnesyltransferase (4,4-diapophytoene forming) | 2 Farnesyl diphosphate → Dehydrosqualene + 2 Diphosphate | cytosol | - | UIQ_RS17175 | -
FRTT: Farnesyltranstransferase | Farnesyl diphosphate + Isopentenyl diphosphate → 2-trans,6-trans,10-trans-geranylgeranyl diphosphate(3-) + Diphosphate | cytosol | 2.5.1.29 | UIQ_RS10815 or UIQ_RS10825 | -
FT: Farnesyltranstransferase (Trans, Trans, Cis-Geranylgeranyl Diphosphate-Generating) | Farnesyl diphosphate + Isopentenyl diphosphate → Diphosphate + trans,trans,cis-Geranylgeranyl diphosphate | cytosol | 2.5.1.- | UIQ_RS09585 | -
r0488: (R)-Mevalonate:NADP+ Oxidoreductase (Coa Acylating) | CoA + (R)-mevalonate + 2 NADP+ ⇌ 2 H+ + Hydroxymethylglutaryl-CoA + 2 NADPH | cytosol | 1.1.1.34 | - | -